Pathway: Biosynthesis of secondary metabolites - Andreesenella formicacetica (part 1 of 2)
KEGG pathway cfm01110
Organism: Andreesenella formicacetica (Prokaryotes > Bacteria > Clostridia > Andreesenella)
Projected from a reference pathway through KEGG orthologs, so not all of it need apply to this organism.
Class: Pathway map

[Valine/isoleucine biosynthesis, pyruvate => valine / 2-oxobutanoate => isoleucine (module M00019, complete in this genome)]
Step 1: Pyruvate <=> (S)-2-Acetolactate. (S)-2-Acetolactate + CO2 <=> 2 Pyruvate (R00226, EC 2.2.1.6). Catalysed by acetolactate synthase I/II/III large subunit: BJL90_10945, BJL90_18230; acetolactate synthase I/III small subunit: BJL90_10910, BJL90_18225.
Step 2: (S)-2-Acetolactate <=> 3-Hydroxy-3-methyl-2-oxobutanoic acid (R05071, EC 1.1.1.86). Catalysed by ketol-acid reductoisomerase: BJL90_10915.
Step 3: 3-Hydroxy-3-methyl-2-oxobutanoic acid <=> (R)-2,3-Dihydroxy-3-methylbutanoate. (R)-2,3-Dihydroxy-3-methylbutanoate + NADP+ <=> 3-Hydroxy-3-methyl-2-oxobutanoic acid + NADPH + H+ (R04440, EC 1.1.1.86). Catalysed by ketol-acid reductoisomerase: BJL90_10915.
- Alternative to steps 2-3: (S)-2-Acetolactate => (R)-2,3-Dihydroxy-3-methylbutanoate. (R)-2,3-Dihydroxy-3-methylbutanoate + NADP+ <=> (S)-2-Acetolactate + NADPH + H+ (R04439, EC 1.1.1.86). Catalysed by ketol-acid reductoisomerase: BJL90_10915.
Step 4: (R)-2,3-Dihydroxy-3-methylbutanoate <=> 3-Methyl-2-oxobutanoic acid. (R)-2,3-Dihydroxy-3-methylbutanoate <=> 3-Methyl-2-oxobutanoic acid + H2O (R04441, EC 4.2.1.9). Catalysed by dihydroxy-acid dehydratase: BJL90_02750, BJL90_04800, BJL90_04940, BJL90_07135, BJL90_08145, BJL90_09405, BJL90_20340.
Step 5: 3-Methyl-2-oxobutanoic acid <=> L-Valine. L-Valine + 2-Oxoglutarate <=> 3-Methyl-2-oxobutanoic acid + L-Glutamate (R01214, EC 2.6.1.42). Catalysed by branched-chain amino acid aminotransferase: BJL90_04630, BJL90_07165.
Step 6: New starting compound: 2-Oxobutanoate <=> (S)-2-Aceto-2-hydroxybutanoate. Pyruvate + 2-Oxobutanoate <=> (S)-2-Aceto-2-hydroxybutanoate + CO2 (R08648, EC 2.2.1.6). Catalysed by acetolactate synthase I/II/III large subunit: BJL90_10945, BJL90_18230; acetolactate synthase I/III small subunit: BJL90_10910, BJL90_18225.
Step 7: (S)-2-Aceto-2-hydroxybutanoate <=> (R)-3-Hydroxy-3-methyl-2-oxopentanoate (R05069, EC 1.1.1.86). Catalysed by ketol-acid reductoisomerase: BJL90_10915.
Step 8: (R)-3-Hydroxy-3-methyl-2-oxopentanoate <=> (R)-2,3-Dihydroxy-3-methylpentanoate. (R)-2,3-Dihydroxy-3-methylpentanoate + NADP+ <=> (R)-3-Hydroxy-3-methyl-2-oxopentanoate + NADPH + H+ (R05068, EC 1.1.1.86). Catalysed by ketol-acid reductoisomerase: BJL90_10915.
Step 9: (R)-2,3-Dihydroxy-3-methylpentanoate <=> (S)-3-Methyl-2-oxopentanoic acid. (R)-2,3-Dihydroxy-3-methylpentanoate <=> (S)-3-Methyl-2-oxopentanoic acid + H2O (R05070, EC 4.2.1.9). Catalysed by dihydroxy-acid dehydratase: BJL90_02750, BJL90_04800, BJL90_04940, BJL90_07135, BJL90_08145, BJL90_09405, BJL90_20340.
Step 10: (S)-3-Methyl-2-oxopentanoic acid <=> L-Isoleucine. L-Isoleucine + 2-Oxoglutarate <=> (S)-3-Methyl-2-oxopentanoic acid + L-Glutamate (R02199, EC 2.6.1.42). Catalysed by branched-chain amino acid aminotransferase: BJL90_04630, BJL90_07165.

[Histidine biosynthesis, PRPP => histidine (module M00026, complete in this genome)]
Step 1: 5-Phospho-alpha-D-ribose 1-diphosphate <=> 1-(5-Phospho-D-ribosyl)-ATP. 1-(5-Phospho-D-ribosyl)-ATP + Diphosphate <=> ATP + 5-Phospho-alpha-D-ribose 1-diphosphate (R01071, EC 2.4.2.17). Catalysed by ATP phosphoribosyltransferase: BJL90_06370; ATP phosphoribosyltransferase regulatory subunit: BJL90_06365.
Step 2: 1-(5-Phospho-D-ribosyl)-ATP <=> Phosphoribosyl-AMP. 1-(5-Phospho-D-ribosyl)-ATP + H2O <=> Phosphoribosyl-AMP + Diphosphate (R04035, EC 3.6.1.31). Catalysed by phosphoribosyl-AMP cyclohydrolase / phosphoribosyl-ATP pyrophosphohydrolase: BJL90_06405.
Step 3: Phosphoribosyl-AMP <=> 5-(5-Phospho-D-ribosylaminoformimino)-1-(5-phosphoribosyl)-imidazole-4-carboxamide. Phosphoribosyl-AMP + H2O <=> 5-(5-Phospho-D-ribosylaminoformimino)-1-(5-phosphoribosyl)-imidazole-4-carboxamide (R04037, EC 3.5.4.19). Catalysed by phosphoribosyl-AMP cyclohydrolase / phosphoribosyl-ATP pyrophosphohydrolase: BJL90_06405.
Step 4: 5-(5-Phospho-D-ribosylaminoformimino)-1-(5-phosphoribosyl)-imidazole-4-carboxamide <=> N-(5'-Phospho-D-1'-ribulosylformimino)-5-amino-1-(5''-phospho-D-ribosyl)-4-imidazolecarboxamide (R04640, EC 5.3.1.16). Catalysed by phosphoribosylformimino-5-aminoimidazole carboxamide ribotide isomerase: BJL90_06395.
Step 5: N-(5'-Phospho-D-1'-ribulosylformimino)-5-amino-1-(5''-phospho-D-ribosyl)-4-imidazolecarboxamide <=> D-erythro-1-(Imidazol-4-yl)glycerol 3-phosphate. N-(5'-Phospho-D-1'-ribulosylformimino)-5-amino-1-(5''-phospho-D-ribosyl)-4-imidazolecarboxamide + L-Glutamine <=> D-erythro-1-(Imidazol-4-yl)glycerol 3-phosphate + 1-(5'-Phosphoribosyl)-5-amino-4-imidazolecarboxamide + L-Glutamate (R04558, EC 4.3.2.10). Catalysed by imidazole glycerol-phosphate synthase subunit HisF: BJL90_06400; imidazole glycerol-phosphate synthase subunit HisH: BJL90_06390.
Step 6: D-erythro-1-(Imidazol-4-yl)glycerol 3-phosphate <=> 3-(Imidazol-4-yl)-2-oxopropyl phosphate. D-erythro-1-(Imidazol-4-yl)glycerol 3-phosphate <=> 3-(Imidazol-4-yl)-2-oxopropyl phosphate + H2O (R03457, EC 4.2.1.19). Catalysed by imidazoleglycerol-phosphate dehydratase: hisB (BJL90_06385).
Step 7: 3-(Imidazol-4-yl)-2-oxopropyl phosphate <=> L-Histidinol phosphate. L-Histidinol phosphate + 2-Oxoglutarate <=> 3-(Imidazol-4-yl)-2-oxopropyl phosphate + L-Glutamate (R03243, EC 2.6.1.9). Catalysed by histidinol-phosphate aminotransferase: BJL90_06380.
Step 8: L-Histidinol phosphate <=> L-Histidinol. L-Histidinol phosphate + H2O <=> L-Histidinol + Orthophosphate (R03013, EC 3.1.3.15). Catalysed by histidinol-phosphatase (PHP family): BJL90_12650.
Step 9: L-Histidinol <=> L-Histidinal. L-Histidinol + NAD+ <=> L-Histidinal + NADH + H+ (R03012, EC 1.1.1.23). Catalysed by histidinol dehydrogenase: BJL90_06375.
Step 10: L-Histidinal <=> L-Histidine. L-Histidinal + H2O + NAD+ <=> L-Histidine + NADH + H+ (R01163, EC 1.1.1.23). Catalysed by histidinol dehydrogenase: BJL90_06375.

[Shikimate pathway, phosphoenolpyruvate + erythrose-4P => chorismate (module M00022, complete in this genome)]
Step 1: Phosphoenolpyruvate + D-Erythrose 4-phosphate <=> 2-Dehydro-3-deoxy-D-arabino-heptonate 7-phosphate. Phosphoenolpyruvate + D-Erythrose 4-phosphate + H2O <=> 2-Dehydro-3-deoxy-D-arabino-heptonate 7-phosphate + Orthophosphate (R01826, EC 2.5.1.54). Catalysed by 3-deoxy-7-phosphoheptulonate synthase: BJL90_07765, BJL90_10620.
Step 2: 2-Dehydro-3-deoxy-D-arabino-heptonate 7-phosphate <=> 3-Dehydroquinate. 2-Dehydro-3-deoxy-D-arabino-heptonate 7-phosphate <=> 3-Dehydroquinate + Orthophosphate (R03083, EC 4.2.3.4). Catalysed by 3-dehydroquinate synthase: BJL90_07825.
Step 3: 3-Dehydroquinate <=> 3-Dehydroshikimate. 3-Dehydroquinate <=> 3-Dehydroshikimate + H2O (R03084, EC 4.2.1.10). Catalysed by 3-dehydroquinate dehydratase II: BJL90_15080.
Step 4: 3-Dehydroshikimate <=> Shikimate. Shikimate + NADP+ <=> 3-Dehydroshikimate + NADPH + H+ (R02413, EC 1.1.1.25). Catalysed by shikimate dehydrogenase: BJL90_14990.
Step 5: Shikimate <=> Shikimate 3-phosphate. ATP + Shikimate <=> ADP + Shikimate 3-phosphate (R02412, EC 2.7.1.71). Catalysed by shikimate kinase: BJL90_07830.
Step 6: Shikimate 3-phosphate <=> 5-O-(1-Carboxyvinyl)-3-phosphoshikimate. Phosphoenolpyruvate + Shikimate 3-phosphate <=> Orthophosphate + 5-O-(1-Carboxyvinyl)-3-phosphoshikimate (R03460, EC 2.5.1.19). Catalysed by 3-phosphoshikimate 1-carboxyvinyltransferase: BJL90_07810.
Step 7: 5-O-(1-Carboxyvinyl)-3-phosphoshikimate <=> Chorismate. 5-O-(1-Carboxyvinyl)-3-phosphoshikimate <=> Chorismate + Orthophosphate (R01714, EC 4.2.3.5). Catalysed by chorismate synthase: BJL90_07820.

[Tryptophan biosynthesis, chorismate => tryptophan (module M00023, complete in this genome)]
Step 1: Chorismate <=> Anthranilate. Chorismate + Ammonia <=> Anthranilate + Pyruvate + H2O (R00985, EC 4.1.3.27). Catalysed by anthranilate synthase component I: BJL90_07770; anthranilate synthase component II: BJL90_07775. Alternatively: Chorismate + L-Glutamine <=> Anthranilate + Pyruvate + L-Glutamate (R00986, EC 4.1.3.27). Catalysed by anthranilate synthase component I: BJL90_07770; anthranilate synthase component II: BJL90_07775.
Step 2: Anthranilate <=> N-(5-Phospho-D-ribosyl)anthranilate. N-(5-Phospho-D-ribosyl)anthranilate + Diphosphate <=> Anthranilate + 5-Phospho-alpha-D-ribose 1-diphosphate (R01073, EC 2.4.2.18). Catalysed by anthranilate phosphoribosyltransferase: BJL90_07780.
Step 3: N-(5-Phospho-D-ribosyl)anthranilate <=> 1-(2-Carboxyphenylamino)-1-deoxy-D-ribulose 5-phosphate (R03509, EC 5.3.1.24). Catalysed by phosphoribosylanthranilate isomerase: BJL90_07790.
Step 4: 1-(2-Carboxyphenylamino)-1-deoxy-D-ribulose 5-phosphate <=> Indoleglycerol phosphate. 1-(2-Carboxyphenylamino)-1-deoxy-D-ribulose 5-phosphate <=> Indoleglycerol phosphate + CO2 + H2O (R03508, EC 4.1.1.48). Catalysed by indole-3-glycerol phosphate synthase: BJL90_07785.
Step 5: Indoleglycerol phosphate <=> L-Tryptophan. L-Serine + Indoleglycerol phosphate <=> L-Tryptophan + D-Glyceraldehyde 3-phosphate + H2O (R02722, EC 4.2.1.20). Catalysed by tryptophan synthase alpha chain: BJL90_07800; tryptophan synthase beta chain: BJL90_07795, BJL90_09610.

[Threonine biosynthesis, aspartate => homoserine => threonine (module M00018, complete in this genome)]
Step 1: L-Aspartate <=> 4-Phospho-L-aspartate. ATP + L-Aspartate <=> ADP + 4-Phospho-L-aspartate (R00480, EC 2.7.2.4). Catalysed by aspartate kinase: BJL90_07605, BJL90_09685, BJL90_10530.
Step 2: 4-Phospho-L-aspartate <=> L-Aspartate 4-semialdehyde. L-Aspartate 4-semialdehyde + Orthophosphate + NADP+ <=> 4-Phospho-L-aspartate + NADPH + H+ (R02291, EC 1.2.1.11). Catalysed by aspartate-semialdehyde dehydrogenase: BJL90_10510.
Step 3: L-Aspartate 4-semialdehyde <=> L-Homoserine. L-Homoserine + NAD+ <=> L-Aspartate 4-semialdehyde + NADH + H+ (R01773, EC 1.1.1.3). Catalysed by homoserine dehydrogenase: BJL90_04415. Alternatively: L-Homoserine + NADP+ <=> L-Aspartate 4-semialdehyde + NADPH + H+ (R01775, EC 1.1.1.3). Catalysed by homoserine dehydrogenase: BJL90_04415.
Step 4: L-Homoserine <=> O-Phospho-L-homoserine. ATP + L-Homoserine <=> ADP + O-Phospho-L-homoserine (R01771, EC 2.7.1.39). Catalysed by homoserine kinase: BJL90_04410.
Step 5: O-Phospho-L-homoserine <=> L-Threonine. O-Phospho-L-homoserine + H2O <=> L-Threonine + Orthophosphate (R01466, EC 4.2.3.1). Catalysed by threonine synthase: BJL90_00575, BJL90_20215.

[Pantothenate biosynthesis, valine/L-aspartate => pantothenate (module M00119, complete in this genome)]
Step 1: L-Valine <=> 3-Methyl-2-oxobutanoic acid. Reaction R01214 (BJL90_04630, BJL90_07165), as in step 5 of module M00019.
Step 2: 3-Methyl-2-oxobutanoic acid <=> 2-Dehydropantoate. 5,10-Methylenetetrahydrofolate + 3-Methyl-2-oxobutanoic acid + H2O <=> Tetrahydrofolate + 2-Dehydropantoate (R01226, EC 2.1.2.11). Catalysed by 3-methyl-2-oxobutanoate hydroxymethyltransferase: BJL90_02735, BJL90_02740, BJL90_08150, BJL90_20310.
Step 3: 2-Dehydropantoate <=> (R)-Pantoate. (R)-Pantoate + NADP+ <=> 2-Dehydropantoate + NADPH + H+ (R02472, EC 1.1.1.169). Catalysed by 2-dehydropantoate 2-reductase: BJL90_11850, BJL90_20755.
Step 4: New starting compound: L-Aspartate <=> beta-Alanine. L-Aspartate <=> beta-Alanine + CO2 (R00489, EC 4.1.1.11). Catalysed by aspartate 1-decarboxylase: BJL90_20320.
Step 5: (R)-Pantoate + beta-Alanine <=> Pantothenate. ATP + (R)-Pantoate + beta-Alanine <=> AMP + Diphosphate + Pantothenate (R02473, EC 6.3.2.1). Catalysed by pantoate--beta-alanine ligase: BJL90_20315.

[Leucine biosynthesis, 2-oxoisovalerate => 2-oxoisocaproate (module M00432, complete in this genome)]
Step 1: 3-Methyl-2-oxobutanoic acid + Acetyl-CoA <=> alpha-Isopropylmalate. alpha-Isopropylmalate + CoA <=> Acetyl-CoA + 3-Methyl-2-oxobutanoic acid + H2O (R01213, EC 2.3.3.13). Catalysed by 2-isopropylmalate synthase: BJL90_10920, BJL90_10925.
Step 2: alpha-Isopropylmalate <=> (2R,3S)-3-Isopropylmalate. alpha-Isopropylmalate <=> 2-Isopropylmaleate + H2O (R03968, EC 4.2.1.33). Catalysed by 3-isopropylmalate/(R)-2-methylmalate dehydratase large subunit: BJL90_10930; 3-isopropylmalate/(R)-2-methylmalate dehydratase small subunit: BJL90_10935, BJL90_19035. Then: (2R,3S)-3-Isopropylmalate <=> 2-Isopropylmaleate + H2O (R04001, EC 4.2.1.33). Catalysed by 3-isopropylmalate/(R)-2-methylmalate dehydratase large subunit: BJL90_10930; 3-isopropylmalate/(R)-2-methylmalate dehydratase small subunit: BJL90_10935, BJL90_19035.
Step 3: (2R,3S)-3-Isopropylmalate => 4-Methyl-2-oxopentanoate. (2R,3S)-3-Isopropylmalate + NAD+ <=> (2S)-2-Isopropyl-3-oxosuccinate + NADH + H+ (R04426, EC 1.1.1.85). Catalysed by 3-isopropylmalate dehydrogenase: BJL90_10940. Then: 4-Methyl-2-oxopentanoate + CO2 <=> (2S)-2-Isopropyl-3-oxosuccinate (R01652). Non-enzymatic.

[dTDP-L-Rha biosynthesis, Glc-1P => dTDP-L-Rha (module M00793, complete in this genome)]
Step 1: D-Glucose 1-phosphate <=> dTDP-glucose. dTTP + D-Glucose 1-phosphate <=> Diphosphate + dTDP-glucose (R02328, EC 2.7.7.24). Catalysed by glucose-1-phosphate thymidylyltransferase: BJL90_06240, BJL90_14640.
Step 2: dTDP-glucose <=> dTDP-4-oxo-6-deoxy-D-glucose. dTDP-glucose <=> dTDP-4-oxo-6-deoxy-D-glucose + H2O (R06513, EC 4.2.1.46). Catalysed by dTDP-glucose 4,6-dehydratase: BJL90_06250, BJL90_14645.
Step 3: dTDP-4-oxo-6-deoxy-D-glucose <=> dTDP-4-dehydro-beta-L-rhamnose (R06514, EC 5.1.3.13). Catalysed by dTDP-4-dehydrorhamnose 3,5-epimerase: BJL90_06245, BJL90_14650.
Step 4: dTDP-4-dehydro-beta-L-rhamnose <=> dTDP-L-rhamnose. dTDP-L-rhamnose + NADP+ <=> dTDP-4-dehydro-beta-L-rhamnose + NADPH + H+ (R02777, EC 1.1.1.133). Catalysed by dTDP-4-dehydrorhamnose reductase: BJL90_06300, BJL90_14615.

[Heme biosynthesis, archaea, siroheme => heme (module M00847, complete in this genome)]
Step 1: Siroheme <=> 12,18-Didecarboxysiroheme. Siroheme <=> 12,18-Didecarboxysiroheme + 2 CO2 (R12000, EC 4.1.1.111). Catalysed by siroheme decarboxylase: BJL90_02220, BJL90_02225.
Step 2: 12,18-Didecarboxysiroheme <=> Fe-coproporphyrin III (R12001). Catalysed by Fe-coproporphyrin III synthase: BJL90_02235, BJL90_18490.
Step 3: Fe-coproporphyrin III <=> Heme. Fe-coproporphyrin III + 2 S-Adenosyl-L-methionine <=> Heme + 2 CO2 + 2 5'-Deoxyadenosine + 2 L-Methionine (R12002, EC 1.3.98.6). Catalysed by AdoMet-dependent heme synthase: BJL90_02230.

[Cysteine biosynthesis, serine => cysteine (module M00021, complete in this genome)]
Step 1: L-Serine <=> O-Acetyl-L-serine. L-Serine + Acetyl-CoA <=> O-Acetyl-L-serine + CoA (R00586, EC 2.3.1.30). Catalysed by serine O-acetyltransferase: BJL90_03940.
Step 2: O-Acetyl-L-serine + Hydrogen sulfide <=> L-Cysteine. O-Acetyl-L-serine + Hydrogen sulfide <=> L-Cysteine + Acetate (R00897, EC 2.5.1.47). Catalysed by cysteine synthase: BJL90_11990, BJL90_13745, BJL90_20155.

[Riboflavin biosynthesis, plants and bacteria, GTP => riboflavin/FMN/FAD (module M00125, partly present)]
Step 1: GTP <=> 2,5-Diamino-6-(5-phospho-D-ribosylamino)pyrimidin-4(3H)-one. GTP + 4 H2O <=> Formate + 2,5-Diamino-6-(5-phospho-D-ribosylamino)pyrimidin-4(3H)-one + 2 Orthophosphate (R00425, EC 3.5.4.25). Catalysed by 3,4-dihydroxy 2-butanone 4-phosphate synthase / GTP cyclohydrolase II: BJL90_03420.
Step 2: 2,5-Diamino-6-(5-phospho-D-ribosylamino)pyrimidin-4(3H)-one <=> 5-Amino-6-(5'-phosphoribosylamino)uracil. 2,5-Diamino-6-(5-phospho-D-ribosylamino)pyrimidin-4(3H)-one + H2O <=> 5-Amino-6-(5'-phosphoribosylamino)uracil + Ammonia (R03459, EC 3.5.4.26). Catalysed by diaminohydroxyphosphoribosylaminopyrimidine deaminase / 5-amino-6-(5-phosphoribosylamino)uracil reductase: BJL90_03430.
Step 3: 5-Amino-6-(5'-phosphoribosylamino)uracil <=> 5-Amino-6-(5'-phospho-D-ribitylamino)uracil. 5-Amino-6-(5'-phospho-D-ribitylamino)uracil + NADP+ <=> 5-Amino-6-(5'-phosphoribosylamino)uracil + NADPH + H+ (R03458, EC 1.1.1.193). Catalysed by diaminohydroxyphosphoribosylaminopyrimidine deaminase / 5-amino-6-(5-phosphoribosylamino)uracil reductase: BJL90_03430.
Step 4: 5-Amino-6-(5'-phospho-D-ribitylamino)uracil <=> 5-Amino-6-(1-D-ribitylamino)uracil. Reaction R07280. No gene is listed for this step.
Step 5: New starting compound: D-Ribulose 5-phosphate <=> L-3,4-Dihydroxybutan-2-one 4-phosphate. D-Ribulose 5-phosphate <=> L-3,4-Dihydroxybutan-2-one 4-phosphate + Formate (R07281, EC 4.1.99.12). Catalysed by 3,4-dihydroxy 2-butanone 4-phosphate synthase / GTP cyclohydrolase II: BJL90_03420.
Step 6: 5-Amino-6-(1-D-ribitylamino)uracil + L-3,4-Dihydroxybutan-2-one 4-phosphate <=> 6,7-Dimethyl-8-(D-ribityl)lumazine. 5-Amino-6-(1-D-ribitylamino)uracil + L-3,4-Dihydroxybutan-2-one 4-phosphate <=> 6,7-Dimethyl-8-(D-ribityl)lumazine + 2 H2O + Orthophosphate (R04457, EC 2.5.1.78). Catalysed by 6,7-dimethyl-8-ribityllumazine synthase: BJL90_03415.
Step 7: 6,7-Dimethyl-8-(D-ribityl)lumazine <=> Riboflavin. 2 6,7-Dimethyl-8-(D-ribityl)lumazine <=> Riboflavin + 5-Amino-6-(1-D-ribitylamino)uracil (R00066, EC 2.5.1.9). Catalysed by riboflavin synthase: BJL90_03425.
Step 8: Riboflavin <=> FMN. ATP + Riboflavin <=> ADP + FMN (R00549, EC 2.7.1.26). Catalysed by riboflavin kinase / FMN adenylyltransferase: BJL90_16300.
Step 9: FMN <=> FAD. ATP + FMN <=> Diphosphate + FAD (R00161, EC 2.7.7.2). Catalysed by riboflavin kinase / FMN adenylyltransferase: BJL90_16300.

[C5 isoprenoid biosynthesis, non-mevalonate pathway (module M00096, partly present)]
Step 1: D-Glyceraldehyde 3-phosphate + Pyruvate <=> 1-Deoxy-D-xylulose 5-phosphate. Pyruvate + D-Glyceraldehyde 3-phosphate <=> 1-Deoxy-D-xylulose 5-phosphate + CO2 (R05636, EC 2.2.1.7). Catalysed by 1-deoxy-D-xylulose-5-phosphate synthase: BJL90_15185.
Step 2: 1-Deoxy-D-xylulose 5-phosphate <=> 2-C-Methyl-D-erythritol 4-phosphate. 2-C-Methyl-D-erythritol 4-phosphate + NADP+ <=> 1-Deoxy-D-xylulose 5-phosphate + NADPH + H+ (R05688, EC 1.1.1.267). Catalysed by 1-deoxy-D-xylulose-5-phosphate reductoisomerase: BJL90_16365.
Step 3: 2-C-Methyl-D-erythritol 4-phosphate <=> 4-(Cytidine 5'-diphospho)-2-C-methyl-D-erythritol. 2-C-Methyl-D-erythritol 4-phosphate + CTP <=> 4-(Cytidine 5'-diphospho)-2-C-methyl-D-erythritol + Diphosphate (R05633, EC 2.7.7.60). Catalysed by 2-C-methyl-D-erythritol 4-phosphate cytidylyltransferase: BJL90_03965.
Step 4: 4-(Cytidine 5'-diphospho)-2-C-methyl-D-erythritol <=> 2-Phospho-4-(cytidine 5'-diphospho)-2-C-methyl-D-erythritol. 4-(Cytidine 5'-diphospho)-2-C-methyl-D-erythritol + ATP <=> 2-Phospho-4-(cytidine 5'-diphospho)-2-C-methyl-D-erythritol + ADP (R05634, EC 2.7.1.148). Catalysed by 4-diphosphocytidyl-2-C-methyl-D-erythritol kinase: BJL90_04255.
Step 5: 2-Phospho-4-(cytidine 5'-diphospho)-2-C-methyl-D-erythritol <=> 2-C-Methyl-D-erythritol 2,4-cyclodiphosphate. 2-Phospho-4-(cytidine 5'-diphospho)-2-C-methyl-D-erythritol <=> 2-C-Methyl-D-erythritol 2,4-cyclodiphosphate + CMP (R05637, EC 4.6.1.12). Catalysed by 2-C-methyl-D-erythritol 2,4-cyclodiphosphate synthase: BJL90_03960.
Step 6: 2-C-Methyl-D-erythritol 2,4-cyclodiphosphate <=> 1-Hydroxy-2-methyl-2-butenyl 4-diphosphate. 2-C-Methyl-D-erythritol 2,4-cyclodiphosphate + 2 Reduced ferredoxin <=> 1-Hydroxy-2-methyl-2-butenyl 4-diphosphate + H2O + 2 Oxidized ferredoxin (R08689, EC 1.17.7.1). Catalysed by (E)-4-hydroxy-3-methylbut-2-enyl-diphosphate synthase: BJL90_16355. Alternatively: 1-Hydroxy-2-methyl-2-butenyl 4-diphosphate + H2O + Oxidized flavodoxin <=> 2-C-Methyl-D-erythritol 2,4-cyclodiphosphate + Reduced flavodoxin (R10859, EC 1.17.7.3). Catalysed by (E)-4-hydroxy-3-methylbut-2-enyl-diphosphate synthase: BJL90_16355.
Step 7: 1-Hydroxy-2-methyl-2-butenyl 4-diphosphate <=> Isopentenyl diphosphate. 1-Hydroxy-2-methyl-2-butenyl 4-diphosphate + 2 Reduced ferredoxin + 2 H+ <=> Isopentenyl diphosphate + 2 Oxidized ferredoxin + H2O (R05884, EC 1.17.7.4). Catalysed by 4-hydroxy-3-methylbut-2-en-1-yl diphosphate reductase: BJL90_16125.
Step 8: Isopentenyl diphosphate <=> Dimethylallyl diphosphate. Reaction R01123. No gene is listed for this step.

[Lysine biosynthesis, DAP aminotransferase pathway, aspartate => lysine (module M00527, partly present)]
Step 1: L-Aspartate <=> 4-Phospho-L-aspartate. Reaction R00480 (BJL90_07605, BJL90_09685, BJL90_10530), as in step 1 of module M00018.
Step 2: 4-Phospho-L-aspartate <=> L-Aspartate 4-semialdehyde. Reaction R02291 (BJL90_10510), as in step 2 of module M00018.
Step 3: L-Aspartate 4-semialdehyde <=> (2S,4S)-4-Hydroxy-2,3,4,5-tetrahydrodipicolinate. L-Aspartate 4-semialdehyde + Pyruvate <=> (2S,4S)-4-Hydroxy-2,3,4,5-tetrahydrodipicolinate + H2O (R10147, EC 4.3.3.7). Catalysed by 4-hydroxy-tetrahydrodipicolinate synthase: BJL90_10515, BJL90_19545.
Step 4: (2S,4S)-4-Hydroxy-2,3,4,5-tetrahydrodipicolinate <=> 2,3,4,5-Tetrahydrodipicolinate. 2,3,4,5-Tetrahydrodipicolinate + NAD+ + H2O <=> (2S,4S)-4-Hydroxy-2,3,4,5-tetrahydrodipicolinate + NADH + H+ (R04198, EC 1.17.1.8). Catalysed by 4-hydroxy-tetrahydrodipicolinate reductase: BJL90_10520. Alternatively: 2,3,4,5-Tetrahydrodipicolinate + NADP+ + H2O <=> (2S,4S)-4-Hydroxy-2,3,4,5-tetrahydrodipicolinate + NADPH + H+ (R04199, EC 1.17.1.8). Catalysed by 4-hydroxy-tetrahydrodipicolinate reductase: BJL90_10520.
Step 5: 2,3,4,5-Tetrahydrodipicolinate <=> LL-2,6-Diaminoheptanedioate. Reaction R07613. No gene is listed for this step.
Step 6: LL-2,6-Diaminoheptanedioate <=> meso-2,6-Diaminoheptanedioate (R02735, EC 5.1.1.7). Catalysed by diaminopimelate epimerase: BJL90_16885.
Step 7: meso-2,6-Diaminoheptanedioate <=> L-Lysine. meso-2,6-Diaminoheptanedioate <=> L-Lysine + CO2 (R00451, EC 4.1.1.20). Catalysed by diaminopimelate decarboxylase: BJL90_03530.

[Heme biosynthesis, plants and bacteria, glutamate => heme (module M00121, partly present)]
Step 1: L-Glutamate <=> L-Glutamyl-tRNA(Glu). Reaction R05578. No gene is listed for this step.
Step 2: L-Glutamyl-tRNA(Glu) <=> (S)-4-Amino-5-oxopentanoate. L-Glutamyl-tRNA(Glu) + NADPH + H+ <=> (S)-4-Amino-5-oxopentanoate + tRNA(Glu) + NADP+ (R04109, EC 1.2.1.70). Catalysed by glutamyl-tRNA reductase: BJL90_05815.
Step 3: (S)-4-Amino-5-oxopentanoate <=> 5-Aminolevulinate. 5-Aminolevulinate <=> (S)-4-Amino-5-oxopentanoate (R02272, EC 5.4.3.8). Catalysed by glutamate-1-semialdehyde 2,1-aminomutase: BJL90_05840.
Step 4: 5-Aminolevulinate <=> Porphobilinogen. 2 5-Aminolevulinate <=> Porphobilinogen + 2 H2O (R00036, EC 4.2.1.24). Catalysed by porphobilinogen synthase: BJL90_05835.
Step 5: Porphobilinogen <=> Hydroxymethylbilane. 4 Porphobilinogen + H2O <=> Hydroxymethylbilane + 4 Ammonia (R00084, EC 2.5.1.61). Catalysed by hydroxymethylbilane synthase: BJL90_05825.
Step 6: Hydroxymethylbilane <=> Uroporphyrinogen III. Hydroxymethylbilane <=> Uroporphyrinogen III + H2O (R03165, EC 4.2.1.75). Catalysed by uroporphyrinogen III methyltransferase / synthase: BJL90_05830.
Step 7: Uroporphyrinogen III <=> Coproporphyrinogen III. Uroporphyrinogen III <=> Coproporphyrinogen III + 4 CO2 (R03197, EC 4.1.1.37). Catalysed by uroporphyrinogen decarboxylase: BJL90_17490, BJL90_17545.
Step 8: Coproporphyrinogen III <=> Protoporphyrinogen IX. Reaction R03220 or R06895. No gene is listed for this step.
Step 9: Protoporphyrinogen IX <=> Protoporphyrin. Protoporphyrinogen IX + 3 Quinone <=> Protoporphyrin + 3 Hydroquinone (R09489, EC 1.3.5.3). Catalysed by menaquinone-dependent protoporphyrinogen oxidase: BJL90_17795.
Step 10: Protoporphyrin <=> Heme. Reaction R00310. No gene is listed for this step.

[Siroheme biosynthesis, glutamyl-tRNA => siroheme (module M00846, partly present)]
Step 1: L-Glutamyl-tRNA(Glu) <=> (S)-4-Amino-5-oxopentanoate. Reaction R04109 (BJL90_05815), as in step 2 of module M00121.
Step 2: (S)-4-Amino-5-oxopentanoate <=> 5-Aminolevulinate. Reaction R02272 (BJL90_05840), as in step 3 of module M00121.
Step 3: 5-Aminolevulinate <=> Porphobilinogen. Reaction R00036 (BJL90_05835), as in step 4 of module M00121.
Step 4: Porphobilinogen <=> Hydroxymethylbilane. Reaction R00084 (BJL90_05825), as in step 5 of module M00121.
Step 5: Hydroxymethylbilane <=> Uroporphyrinogen III. Reaction R03165 (BJL90_05830), as in step 6 of module M00121.
Step 6: Uroporphyrinogen III <=> Precorrin 2. 2 S-Adenosyl-L-methionine + Uroporphyrinogen III <=> 2 S-Adenosyl-L-homocysteine + Precorrin 2 (R03194, EC 2.1.1.107). Catalysed by uroporphyrinogen III methyltransferase / synthase: BJL90_05830.
Step 7: Precorrin 2 <=> Sirohydrochlorin. Precorrin 2 + NAD+ <=> Sirohydrochlorin + NADH + H+ (R03947, EC 1.3.1.76). Catalysed by precorrin-2 dehydrogenase: BJL90_05820.
Step 8: Sirohydrochlorin <=> Siroheme. Reaction R02864. No gene is listed for this step.

[Ornithine-ammonia cycle (module M00978, partly present)]
Step 1: Ammonia <=> L-Glutamine. ATP + L-Glutamate + Ammonia <=> ADP + Orthophosphate + L-Glutamine (R00253, EC 6.3.1.2). Catalysed by glutamine synthetase: BJL90_09425, BJL90_10165, BJL90_18200.
Step 2: L-Glutamine <=> Carbamoyl phosphate. 2 ATP + L-Glutamine + HCO3- + H2O <=> 2 ADP + Orthophosphate + L-Glutamate + Carbamoyl phosphate (R00575, EC 6.3.5.5). Catalysed by carbamoyl-phosphate synthase large subunit: BJL90_02165, BJL90_09465, BJL90_12195; carbamoyl-phosphate synthase small subunit: BJL90_02170, BJL90_09460.
Step 3: Carbamoyl phosphate <=> L-Citrulline. Carbamoyl phosphate + L-Ornithine <=> Orthophosphate + L-Citrulline (R01398, EC 2.1.3.3). Catalysed by ornithine carbamoyltransferase: BJL90_04270.
Step 4: L-Citrulline <=> N-(L-Arginino)succinate. ATP + L-Citrulline + L-Aspartate <=> AMP + Diphosphate + N-(L-Arginino)succinate (R01954, EC 6.3.4.5). Catalysed by argininosuccinate synthase: BJL90_03035.
Step 5: N-(L-Arginino)succinate <=> L-Arginine. N-(L-Arginino)succinate <=> Fumarate + L-Arginine (R01086, EC 4.3.2.1). Catalysed by argininosuccinate lyase: BJL90_04510, BJL90_12100.
Step 6: L-Arginine <=> CO2 + Ammonia. Reaction R13308. No gene is listed for this step.

[Phenylalanine biosynthesis, chorismate => phenylpyruvate => phenylalanine (module M00024, partly present)]
Step 1: Chorismate <=> Prephenate (R01715, EC 5.4.99.5). Catalysed by chorismate mutase: BJL90_04420.
Step 2: Prephenate <=> Phenylpyruvate. Prephenate <=> Phenylpyruvate + H2O + CO2 (R01373, EC 4.2.1.51). Catalysed by prephenate dehydratase: BJL90_07815.
Step 3: Phenylpyruvate <=> L-Phenylalanine. L-Phenylalanine + 2-Oxoglutarate <=> Phenylpyruvate + L-Glutamate (R00694, EC 2.6.1.1, 2.6.1.9). Catalysed by aspartate aminotransferase: BJL90_16090, BJL90_16190; histidinol-phosphate aminotransferase: BJL90_06380; aspartate aminotransferase: BJL90_02730.

[C10-C20 isoprenoid biosynthesis, bacteria (module M00364, partly present)]
Step 1: Dimethylallyl diphosphate + Isopentenyl diphosphate <=> Geranyl diphosphate. Dimethylallyl diphosphate + Isopentenyl diphosphate <=> Diphosphate + Geranyl diphosphate (R01658, EC 2.5.1.1). Catalysed by geranylgeranyl diphosphate synthase, type II: BJL90_15165.
Step 2: Geranyl diphosphate + Isopentenyl diphosphate <=> trans,trans-Farnesyl diphosphate. Geranyl diphosphate + Isopentenyl diphosphate <=> Diphosphate + trans,trans-Farnesyl diphosphate (R02003, EC 2.5.1.10). Catalysed by geranylgeranyl diphosphate synthase, type II: BJL90_15165.
Step 3: trans,trans-Farnesyl diphosphate + Isopentenyl diphosphate <=> Geranylgeranyl diphosphate. trans,trans-Farnesyl diphosphate + Isopentenyl diphosphate <=> Diphosphate + Geranylgeranyl diphosphate (R02061, EC 2.5.1.29). Catalysed by geranylgeranyl diphosphate synthase, type II: BJL90_15165.

[Trehalose biosynthesis, D-glucose-1P => trehalose (module M00565, partly present)]
Step 1: D-Glucose 1-phosphate <=> ADP-glucose. ATP + D-Glucose 1-phosphate <=> Diphosphate + ADP-glucose (R00948, EC 2.7.7.27). Catalysed by glucose-1-phosphate adenylyltransferase: BJL90_02320, BJL90_02325.
Step 2: ADP-glucose <=> Amylose. ADP-glucose + Amylose <=> ADP + Amylose (R02421, EC 2.4.1.21). Catalysed by starch synthase: BJL90_02315.
Step 3: Amylose <=> Starch (R02110, EC 2.4.1.18). Catalysed by 1,4-alpha-glucan branching enzyme: BJL90_02330.
Step 4: Starch <=> Maltodextrin. Reaction R11261. No gene is listed for this step.
Step 5: Maltodextrin <=> 1-alpha-D-[(1->4)-alpha-D-Glucosyl](n-1)-alpha-D-glucopyranoside. Reaction R01824. No gene is listed for this step.
Step 6: 1-alpha-D-[(1->4)-alpha-D-Glucosyl](n-1)-alpha-D-glucopyranoside <=> alpha,alpha-Trehalose. Reaction R11256. No gene is listed for this step.

[Further reactions]
- Acetyl-CoA <=> Acetoacetyl-CoA. 2 Acetyl-CoA <=> CoA + Acetoacetyl-CoA (R00238, EC 2.3.1.9). Catalysed by acetyl-CoA C-acetyltransferase: BJL90_20650.
- Glycolate + Oxygen <=> Glyoxylate + Hydrogen peroxide (R00475, EC 1.1.3.15). Catalysed by glycolate dehydrogenase FAD-linked subunit: BJL90_07620.
- Hydrogen peroxide <=> Oxygen. 2 Hydrogen peroxide <=> Oxygen + 2 H2O (R00009, EC 1.11.1.6). Catalysed by catalase: BJL90_17400.
- Glyoxylate + L-Glutamate <=> 2-Oxoglutarate + Glycine. Glycine + 2-Oxoglutarate <=> Glyoxylate + L-Glutamate (R00372, EC 2.6.1.-). Catalysed by 2-aminoadipate transaminase: BJL90_18620, BJL90_19115.
- Glycine <=> L-Serine. 5,10-Methylenetetrahydrofolate + Glycine + H2O <=> Tetrahydrofolate + L-Serine (R00945, EC 2.1.2.1). Catalysed by glycine hydroxymethyltransferase: BJL90_04730, BJL90_14500.
- Hydroxypyruvate <=> D-Glycerate. D-Glycerate + NAD+ <=> Hydroxypyruvate + NADH + H+ (R01388, EC 1.1.1.26). Catalysed by glyoxylate reductase: BJL90_00450.
- Glycine <=> Ammonia. Glycine + Tetrahydrofolate + NAD+ <=> 5,10-Methylenetetrahydrofolate + Ammonia + CO2 + NADH + H+ (R01221, EC 1.4.1.27). Catalysed by glycine cleavage system P protein (glycine dehydrogenase) subunit 1: BJL90_04685; glycine cleavage system P protein (glycine dehydrogenase) subunit 2: BJL90_04680; dihydrolipoyl dehydrogenase: BJL90_08115, BJL90_11110; glycine cleavage system T protein (aminomethyltransferase): BJL90_20600; glycine cleavage system H protein: BJL90_11140.
- D-Mannose 6-phosphate <=> D-Mannose 1-phosphate (R01818, EC 5.4.2.8). Catalysed by mannose-1-phosphate guanylyltransferase / phosphomannomutase: BJL90_08250.
- D-Mannose 1-phosphate <=> GDP-mannose. GTP + D-Mannose 1-phosphate <=> Diphosphate + GDP-mannose (R00885, EC 2.7.7.13). Catalysed by mannose-1-phosphate guanylyltransferase / phosphomannomutase: BJL90_08250.
- Anthraniloyl-CoA <=> 2-Methylquinolin-4-ol. Anthraniloyl-CoA + 2 Malonyl-CoA <=> 2-Methylquinolin-4-ol + 3 CO2 + 3 CoA (R12049, EC 2.3.1.-). Catalysed by acyl carrier protein: BJL90_06935, BJL90_09120, BJL90_16705.
- Indoleglycerol phosphate <=> Indole. Indoleglycerol phosphate <=> Indole + D-Glyceraldehyde 3-phosphate (R02340, EC 4.2.1.20). Catalysed by tryptophan synthase alpha chain: BJL90_07800; tryptophan synthase beta chain: BJL90_07795, BJL90_09610.
- L-Methionine <=> S-Adenosyl-L-methionine. Orthophosphate + Diphosphate + S-Adenosyl-L-methionine <=> ATP + L-Methionine + H2O (R00177, EC 2.5.1.6). Catalysed by S-adenosylmethionine synthetase: BJL90_06845.
- Citrate <=> cis-Aconitate. Citrate <=> cis-Aconitate + H2O (R01325, EC 4.2.1.3). Catalysed by aconitate hydratase: BJL90_08380.
- cis-Aconitate <=> Isocitrate. Isocitrate <=> cis-Aconitate + H2O (R01900, EC 4.2.1.3). Catalysed by aconitate hydratase: BJL90_08380.
- L-Ornithine <=> D-Ornithine (R00672, EC 5.1.1.12). Catalysed by ornithine racemase: BJL90_14545.
